One subsystem of AGORA2 Escherichia coli DEC6E, a genome-scale metabolic model of Escherichia coli DEC6E, version 2.01: 1156 reactions (part 5 of 5).

935. Glucuronate transport in via proton symport SKF 104557 Carbamyl Glucuronide, periplasmatic
   H+ [periplasm] + SKF 104557 Carbamyl Glucuronide [periplasm] => H+ [cytosol] + SKF 104557 Carbamyl Glucuronide [cytosol]

936. beta-glucuronidase reaction product export SKF 104557  (N-Despropyl Ropinirole), periplasmatic
   SKF 104557 (N-Despropyl Ropinirole) [cytosol] => SKF 104557 (N-Despropyl Ropinirole) [periplasm]

937. SKF 104557  (N-Despropyl Ropinirole) diffusion extracellular to periplasm
   SKF 104557 (N-Despropyl Ropinirole) [extracellular space] <=> SKF 104557 (N-Despropyl Ropinirole) [periplasm]

938. SKF 96990 Glucuronide diffusion extracellular to periplasm
   SKF 96990 Glucuronide [extracellular space] <=> SKF 96990 Glucuronide [periplasm]

939. Glucuronate transport in via proton symport SKF 96990 Glucuronide, periplasmatic
   H+ [periplasm] + SKF 96990 Glucuronide [periplasm] => H+ [cytosol] + SKF 96990 Glucuronide [cytosol]

940. beta-glucuronidase reaction product export SKF 96990, periplasmatic
   SKF 96990 [cytosol] => SKF 96990 [periplasm]

941. SKF 96990 diffusion extracellular to periplasm
   SKF 96990 [extracellular space] <=> SKF 96990 [periplasm]

942. SKF 89124 Glucuronide diffusion extracellular to periplasm
   SKF 89124 Glucuronide [extracellular space] <=> SKF 89124 Glucuronide [periplasm]

943. Glucuronate transport in via proton symport SKF 89124 Glucuronide, periplasmatic
   H+ [periplasm] + SKF 89124 Glucuronide [periplasm] => H+ [cytosol] + SKF 89124 Glucuronide [cytosol]

944. beta-glucuronidase reaction product export Hydroxy Ropinirole, periplasmatic
   Hydroxy Ropinirole [cytosol] => Hydroxy Ropinirole [periplasm]

945. Hydroxy Ropinirole diffusion extracellular to periplasm
   Hydroxy Ropinirole [extracellular space] <=> Hydroxy Ropinirole [periplasm]

946. rosuvastatin-glucuronide diffusion extracellular to periplasm
   rosuvastatin-glucuronide [extracellular space] <=> rosuvastatin-glucuronide [periplasm]

947. Glucuronate transport in via proton symport rosuvastatin-glucuronide, periplasmatic
   H+ [periplasm] + rosuvastatin-glucuronide [periplasm] => H+ [cytosol] + rosuvastatin-glucuronide [cytosol]

948. beta-glucuronidase reaction product export rosuvastatin, periplasmatic
   rosuvastatin [cytosol] => rosuvastatin [periplasm]

949. rosuvastatin diffusion extracellular to periplasm
   rosuvastatin [extracellular space] <=> rosuvastatin [periplasm]

950. R-6-Hydroxywarfarin Glucuronate diffusion extracellular to periplasm
   R-6-Hydroxywarfarin Glucuronate [extracellular space] <=> R-6-Hydroxywarfarin Glucuronate [periplasm]

951. Glucuronate transport in via proton symport R-6-Hydroxywarfarin Glucuronate, periplasmatic
   R-6-Hydroxywarfarin Glucuronate [periplasm] + H+ [periplasm] => R-6-Hydroxywarfarin Glucuronate [cytosol] + H+ [cytosol]

952. beta-glucuronidase reaction product export R-6-Hydroxywarfarin, periplasmatic
   R-6-Hydroxywarfarin [cytosol] => R-6-Hydroxywarfarin [periplasm]

953. R-6-Hydroxywarfarin diffusion extracellular to periplasm
   R-6-Hydroxywarfarin [extracellular space] <=> R-6-Hydroxywarfarin [periplasm]

954. R-7-Hydroxy Warfarin Glucuronate diffusion extracellular to periplasm
   R-7-Hydroxy Warfarin Glucuronate [extracellular space] <=> R-7-Hydroxy Warfarin Glucuronate [periplasm]

955. Glucuronate transport in via proton symport R-7-Hydroxy Warfarin Glucuronate, periplasmatic
   R-7-Hydroxy Warfarin Glucuronate [periplasm] + H+ [periplasm] => R-7-Hydroxy Warfarin Glucuronate [cytosol] + H+ [cytosol]

956. beta-glucuronidase reaction product export R-7-Hydroxywarfarin, periplasmatic
   R-7-Hydroxywarfarin [cytosol] => R-7-Hydroxywarfarin [periplasm]

957. R-7-Hydroxywarfarin diffusion extracellular to periplasm
   R-7-Hydroxywarfarin [extracellular space] <=> R-7-Hydroxywarfarin [periplasm]

958. R-8-Hydroxywarfarin Glucuronate diffusion extracellular to periplasm
   R-8-Hydroxywarfarin Glucuronate [extracellular space] <=> R-8-Hydroxywarfarin Glucuronate [periplasm]

959. Glucuronate transport in via proton symport R-8-Hydroxywarfarin Glucuronate, periplasmatic
   R-8-Hydroxywarfarin Glucuronate [periplasm] + H+ [periplasm] => R-8-Hydroxywarfarin Glucuronate [cytosol] + H+ [cytosol]

960. beta-glucuronidase reaction product export R-8-Hydroxywarfarin, periplasmatic
   R-8-Hydroxywarfarin [cytosol] => R-8-Hydroxywarfarin [periplasm]

961. R-8-Hydroxywarfarin diffusion extracellular to periplasm
   R-8-Hydroxywarfarin [extracellular space] <=> R-8-Hydroxywarfarin [periplasm]

962. Salicin diffusion extracellular to periplasm
   Salicin [extracellular space] <=> Salicin [periplasm]

963. salicin transport via PEP:Pyr PTS, periplasmatic
   Phosphoenolpyruvate [cytosol] + Salicin [periplasm] => Pyruvate [cytosol] + Salicin 6-phosphate [cytosol]

964. D-glucitol diffusion extracellular to periplasm
   D-glucitol [extracellular space] <=> D-glucitol [periplasm]

965. D sorbitol transport via PEPPyr PTS, periplasmatic
   Phosphoenolpyruvate [cytosol] + D-glucitol [periplasm] => Pyruvate [cytosol] + D-Sorbitol 6-phosphate [cytosol]

966. beta-glucuronidase reaction product export Sb-611855 (Intermediate Of M3), periplasmatic
   Sb-611855 (Intermediate Of M3) [cytosol] => Sb-611855 (Intermediate Of M3) [periplasm]

967. Sb-611855 (Intermediate Of M3) diffusion extracellular to periplasm
   Sb-611855 (Intermediate Of M3) [extracellular space] <=> Sb-611855 (Intermediate Of M3) [periplasm]

968. beta-glucuronidase reaction product export Sb_Y (Intermediate Of M4), periplasmatic
   Sb_Y (Intermediate Of M4) [cytosol] => Sb_Y (Intermediate Of M4) [periplasm]

969. Sb_Y (Intermediate Of M4) diffusion extracellular to periplasm
   Sb_Y (Intermediate Of M4) [extracellular space] <=> Sb_Y (Intermediate Of M4) [periplasm]

970. SCH 488128 diffusion extracellular to periplasm
   SCH 488128 [extracellular space] <=> SCH 488128 [periplasm]

971. Glucuronate transport in via proton symport SCH 488128, periplasmatic
   H+ [periplasm] + SCH 488128 [periplasm] => H+ [cytosol] + SCH 488128 [cytosol]

972. SCH 57871 Glucuronide diffusion extracellular to periplasm
   SCH 57871 Glucuronide [extracellular space] <=> SCH 57871 Glucuronide [periplasm]

973. Glucuronate transport in via proton symport SCH 57871 Glucuronide, periplasmatic
   H+ [periplasm] + SCH 57871 Glucuronide [periplasm] => H+ [cytosol] + SCH 57871 Glucuronide [cytosol]

974. beta-glucuronidase reaction product export SCH 57871, periplasmatic
   SCH 57871 [cytosol] => SCH 57871 [periplasm]

975. SCH 57871 diffusion extracellular to periplasm
   SCH 57871 [extracellular space] <=> SCH 57871 [periplasm]

976. selenite diffusion extracellular to periplasm
   selenite [extracellular space] <=> selenite [periplasm]

977. selenate diffusion extracellular to periplasm
   selenate [extracellular space] <=> selenate [periplasm]

978. D-serine diffusion extracellular to periplasm
   D-serine [extracellular space] <=> D-serine [periplasm]

979. d_Serine transport via proton symport, periplasmatic
   H+ [periplasm] + D-serine [periplasm] <=> H+ [cytosol] + D-serine [cytosol]

980. L-serine diffusion extracellular to periplasm
   L-serine [extracellular space] <=> L-serine [periplasm]

981. Major Facilitator (Mfs) Tcdb:2.A.18.8.1, periplasmatic
   H+ [periplasm] + L-serine [periplasm] => H+ [cytosol] + L-serine [cytosol]

982. Major Facilitator (Mfs) Tcdb:2.A.1.44.1, periplasmatic
   L-serine [periplasm] <=> L-serine [cytosol]

983. Nw 1689 Acyl Glucuronide diffusion extracellular to periplasm
   Nw 1689 Acyl Glucuronide [extracellular space] <=> Nw 1689 Acyl Glucuronide [periplasm]

984. Glucuronate transport in via proton symport Nw 1689 Acyl Glucuronide, periplasmatic
   H+ [periplasm] + Nw 1689 Acyl Glucuronide [periplasm] => H+ [cytosol] + Nw 1689 Acyl Glucuronide [cytosol]

985. beta-glucuronidase reaction product export Nw 1689 (N-Dealkylated Safinamide), periplasmatic
   Nw 1689 (N-Dealkylated Safinamide) [cytosol] => Nw 1689 (N-Dealkylated Safinamide) [periplasm]

986. Nw 1689 (N-Dealkylated Safinamide) diffusion extracellular to periplasm
   Nw 1689 (N-Dealkylated Safinamide) [extracellular space] <=> Nw 1689 (N-Dealkylated Safinamide) [periplasm]

987. Sulfathiazole Glucuronide diffusion extracellular to periplasm
   Sulfathiazole Glucuronide [extracellular space] <=> Sulfathiazole Glucuronide [periplasm]

988. Glucuronate transport in via proton symport Sulfathiazole Glucuronide, periplasmatic
   H+ [periplasm] + Sulfathiazole Glucuronide [periplasm] => H+ [cytosol] + Sulfathiazole Glucuronide [cytosol]

989. beta-glucuronidase reaction product export Sulfathiazole, periplasmatic
   Sulfathiazole [cytosol] => Sulfathiazole [periplasm]

990. Sulfathiazole diffusion extracellular to periplasm
   Sulfathiazole [extracellular space] <=> Sulfathiazole [periplasm]

991. Siroheme diffusion extracellular to periplasm
   Siroheme [extracellular space] <=> Siroheme [periplasm]

992. Siroheme transport via ABC system, periplasmatic
   ATP [cytosol] + H2O [cytosol] + Siroheme [periplasm] => ADP [cytosol] + H+ [cytosol] + phosphate [cytosol] + Siroheme [cytosol]

993. simvastatin-acyl-glucuronide diffusion extracellular to periplasm
   simvastatin-acyl-glucuronide [extracellular space] <=> simvastatin-acyl-glucuronide [periplasm]

994. Glucuronate transport in via proton symport simvastatin-acyl-glucuronide, periplasmatic
   H+ [periplasm] + simvastatin-acyl-glucuronide [periplasm] => H+ [cytosol] + simvastatin-acyl-glucuronide [cytosol]

995. 2-Sulfamoylacetylphenol Glucuronide diffusion extracellular to periplasm
   2-Sulfamoylacetylphenol Glucuronide [extracellular space] <=> 2-Sulfamoylacetylphenol Glucuronide [periplasm]

996. Glucuronate transport in via proton symport 2-Sulfamoylacetylphenol Glucuronide, periplasmatic
   H+ [periplasm] + 2-Sulfamoylacetylphenol Glucuronide [periplasm] => H+ [cytosol] + 2-Sulfamoylacetylphenol Glucuronide [cytosol]

997. beta-glucuronidase reaction product export 2-Sulfamoylacetylphenol, periplasmatic
   2-Sulfamoylacetylphenol [cytosol] => 2-Sulfamoylacetylphenol [periplasm]

998. 2-Sulfamoylacetylphenol diffusion extracellular to periplasm
   2-Sulfamoylacetylphenol [extracellular space] <=> 2-Sulfamoylacetylphenol [periplasm]

999. beta-glucuronidase reaction product export simvastatin dihydroxy acid form, periplasmatic
   simvastatin dihydroxy acid form [cytosol] => simvastatin dihydroxy acid form [periplasm]

1000. simvastatin dihydroxy acid form diffusion extracellular to periplasm
   simvastatin dihydroxy acid form [extracellular space] <=> simvastatin dihydroxy acid form [periplasm]

1001. SN38 glucuronide diffusion extracellular to periplasm
   SN38 glucuronide [extracellular space] <=> SN38 glucuronide [periplasm]

1002. Glucuronate transport in via proton symport SN38 glucuronide, periplasmatic
   H+ [periplasm] + SN38 glucuronide [periplasm] => H+ [cytosol] + SN38 glucuronide [cytosol]

1003. beta-glucuronidase reaction product export SN-38 (active metabolite of irinotecan), periplasmatic
   SN-38 [cytosol] => SN-38 [periplasm]

1004. SN-38 diffusion extracellular to periplasm
   SN-38 [extracellular space] <=> SN-38 [periplasm]

1005. sulfate diffusion extracellular to periplasm
   sulfate [extracellular space] <=> sulfate [periplasm]

1006. sulfate transport in via proton symport, periplasmatic
   H+ [periplasm] + sulfate [periplasm] <=> H+ [cytosol] + sulfate [cytosol]

1007. sulfate transport via ABC system, periplasmatic, EC 3.6.3.25
   ATP [cytosol] + H2O [cytosol] + sulfate [periplasm] => ADP [cytosol] + H+ [cytosol] + phosphate [cytosol] + sulfate [cytosol]

1008. Spermidine diffusion extracellular to periplasm
   Spermidine [extracellular space] <=> Spermidine [periplasm]

1009. spermidine transport via ABC system, periplasmatic, EC 3.6.3.31
   ATP [cytosol] + H2O [cytosol] + Spermidine [periplasm] => ADP [cytosol] + H+ [cytosol] + phosphate [cytosol] + Spermidine [cytosol]

1010. Sulfinpyrazone Glucuronide diffusion extracellular to periplasm
   Sulfinpyrazone Glucuronide [extracellular space] <=> Sulfinpyrazone Glucuronide [periplasm]

1011. Glucuronate transport in via proton symport Sulfinpyrazone Glucuronide, periplasmatic
   H+ [periplasm] + Sulfinpyrazone Glucuronide [periplasm] => H+ [cytosol] + Sulfinpyrazone Glucuronide [cytosol]

1012. Sulfinpyrazone Sulfone Glucuronide diffusion extracellular to periplasm
   Sulfinpyrazone Sulfone Glucuronide [extracellular space] <=> Sulfinpyrazone Sulfone Glucuronide [periplasm]

1013. Glucuronate transport in via proton symport Sulfinpyrazone Sulfone Glucuronide, periplasmatic
   H+ [periplasm] + Sulfinpyrazone Sulfone Glucuronide [periplasm] => H+ [cytosol] + Sulfinpyrazone Sulfone Glucuronide [cytosol]

1014. beta-glucuronidase reaction product export Sulfinpyrazone Sulfone, periplasmatic
   Sulfinpyrazone Sulfone [cytosol] => Sulfinpyrazone Sulfone [periplasm]

1015. Sulfinpyrazone Sulfone diffusion extracellular to periplasm
   Sulfinpyrazone Sulfone [extracellular space] <=> Sulfinpyrazone Sulfone [periplasm]

1016. beta-glucuronidase reaction product export Sulfinpyrazone, periplasmatic
   Sulfinpyrazone [cytosol] => Sulfinpyrazone [periplasm]

1017. Sulfinpyrazone diffusion extracellular to periplasm
   Sulfinpyrazone [extracellular space] <=> Sulfinpyrazone [periplasm]

1018. Sitagliptin M3 (Ether Glucuronide Conjugate Of A Hydroxylated Derivative) diffusion extracellular to periplasm
   Sitagliptin M3 (Ether Glucuronide Conjugate Of A Hydroxylated Derivative) [extracellular space] <=> Sitagliptin M3 (Ether Glucuronide Conjugate Of A Hydroxylated Derivative) [periplasm]

1019. Glucuronate transport in via proton symport Sitagliptin M3 (Ether Glucuronide Conjugate Of A Hydroxylated Derivative), periplasm... <Preview truncated at 128 characters>
   H+ [periplasm] + Sitagliptin M3 (Ether Glucuronide Conjugate Of A Hydroxylated Derivative) [periplasm] => H+ [cytosol] + Sitagliptin M3 (Ether Glucuronide Conjugate Of A Hydroxylated Derivative) [cytosol]

1020. Sitagliptin M4 (N-Carbomyl Glucuronide Conjugate) diffusion extracellular to periplasm
   Sitagliptin M4 (N-Carbomyl Glucuronide Conjugate) [extracellular space] <=> Sitagliptin M4 (N-Carbomyl Glucuronide Conjugate) [periplasm]

1021. Glucuronate transport in via proton symport Sitagliptin M4 (N-Carbomyl Glucuronide Conjugate), periplasmatic
   H+ [periplasm] + Sitagliptin M4 (N-Carbomyl Glucuronide Conjugate) [periplasm] => H+ [cytosol] + Sitagliptin M4 (N-Carbomyl Glucuronide Conjugate) [cytosol]

1022. beta-glucuronidase reaction product export Sitagliptin, periplasmatic
   Sitagliptin [cytosol] => Sitagliptin [periplasm]

1023. Sitagliptin diffusion extracellular to periplasm
   Sitagliptin [extracellular space] <=> Sitagliptin [periplasm]

1024. Stachyose diffusion extracellular to periplasm
   Stachyose [extracellular space] <=> Stachyose [periplasm]

1025. stachyose transport via ABC system (import), periplasmatic
   ATP [cytosol] + H2O [cytosol] + Stachyose [periplasm] => ADP [cytosol] + H+ [cytosol] + phosphate [cytosol] + Stachyose [cytosol]

1026. Sucrose diffusion extracellular to periplasm
   Sucrose [extracellular space] <=> Sucrose [periplasm]

1027. sucrose transport via PEP:Pyr PTS, periplasmatic
   Phosphoenolpyruvate [cytosol] + Sucrose [periplasm] => Pyruvate [cytosol] + Sucrose 6-phosphate [cytosol]

1028. sulfoacetate diffusion extracellular to periplasm
   sulfoacetate [extracellular space] <=> sulfoacetate [periplasm]

1029. sulfoacetate transport via ABC system, periplasmatic
   ATP [cytosol] + H2O [cytosol] + sulfoacetate [periplasm] => ADP [cytosol] + H+ [cytosol] + phosphate [cytosol] + sulfoacetate [cytosol]

1030. S-4-Hydroxywarfarin Glucuronate diffusion extracellular to periplasm
   S-4-Hydroxywarfarin Glucuronate [extracellular space] <=> S-4-Hydroxywarfarin Glucuronate [periplasm]

1031. Glucuronate transport in via proton symport S-4-Hydroxywarfarin Glucuronate, periplasmatic
   S-4-Hydroxywarfarin Glucuronate [periplasm] + H+ [periplasm] => S-4-Hydroxywarfarin Glucuronate [cytosol] + H+ [cytosol]

1032. beta-glucuronidase reaction product export S-4-Hydroxywarfarin, periplasmatic
   S-4-Hydroxywarfarin [cytosol] => S-4-Hydroxywarfarin [periplasm]

1033. S-4-Hydroxywarfarin diffusion extracellular to periplasm
   S-4-Hydroxywarfarin [extracellular space] <=> S-4-Hydroxywarfarin [periplasm]

1034. S-6-Hydroxywarfarin Glucuronate diffusion extracellular to periplasm
   S-6-Hydroxywarfarin Glucuronate [extracellular space] <=> S-6-Hydroxywarfarin Glucuronate [periplasm]

1035. Glucuronate transport in via proton symport S-6-Hydroxywarfarin Glucuronate, periplasmatic
   S-6-Hydroxywarfarin Glucuronate [periplasm] + H+ [periplasm] => S-6-Hydroxywarfarin Glucuronate [cytosol] + H+ [cytosol]

1036. beta-glucuronidase reaction product export S-6-Hydroxywarfarin, periplasmatic
   S-6-Hydroxywarfarin [cytosol] => S-6-Hydroxywarfarin [periplasm]

1037. S-6-Hydroxywarfarin diffusion extracellular to periplasm
   S-6-Hydroxywarfarin [extracellular space] <=> S-6-Hydroxywarfarin [periplasm]

1038. D-Tagaturonate diffusion extracellular to periplasm
   D-Tagaturonate [extracellular space] <=> D-Tagaturonate [periplasm]

1039. D-Tagaturonate transport via ABC system, periplasmatic
   ATP [cytosol] + H2O [cytosol] + D-Tagaturonate [periplasm] => ADP [cytosol] + H+ [cytosol] + phosphate [cytosol] + D-Tagaturonate [cytosol]

1040. N-(2-Methyl-3-Chlorophenyl)-Anthranilic Acid diffusion extracellular to periplasm
   N-(2-Methyl-3-Chlorophenyl)-Anthranilic Acid [extracellular space] <=> N-(2-Methyl-3-Chlorophenyl)-Anthranilic Acid [periplasm]

1041. Glucuronate transport in via proton symport N-(2-Methyl-3-Chlorophenyl)-Anthranilic Acid, periplasmatic
   H+ [periplasm] + N-(2-Methyl-3-Chlorophenyl)-Anthranilic Acid [periplasm] => H+ [cytosol] + N-(2-Methyl-3-Chlorophenyl)-Anthranilic Acid [cytosol]

1042. Taurine diffusion extracellular to periplasm
   Taurine [extracellular space] <=> Taurine [periplasm]

1043. taurine transport via ABC system, periplasmatic, EC 3.6.3.36
   ATP [cytosol] + H2O [cytosol] + Taurine [periplasm] => ADP [cytosol] + H+ [cytosol] + phosphate [cytosol] + Taurine [cytosol]

1044. Taurocholate diffusion extracellular to periplasm
   taurocholate [extracellular space] <=> taurocholate [periplasm]

1045. taurochenodeoxycholate diffusion extracellular to periplasm
   taurochenodeoxycholate [extracellular space] <=> taurochenodeoxycholate [periplasm]

1046. Taurodeoxycholic acid diffusion extracellular to periplasm
   Taurodeoxycholic acid [extracellular space] <=> Taurodeoxycholic acid [periplasm]

1047. Troglitazone Glucuronide diffusion extracellular to periplasm
   Troglitazone Glucuronide [extracellular space] <=> Troglitazone Glucuronide [periplasm]

1048. Glucuronate transport in via proton symport Troglitazone Glucuronide, periplasmatic
   H+ [periplasm] + Troglitazone Glucuronide [periplasm] => H+ [cytosol] + Troglitazone Glucuronide [cytosol]

1049. beta-glucuronidase reaction product export Troglitazone, periplasmatic
   Troglitazone [cytosol] => Troglitazone [periplasm]

1050. Troglitazone diffusion extracellular to periplasm
   Troglitazone [extracellular space] <=> Troglitazone [periplasm]

1051. Tetrahydrofolate secretion, periplasmatic
   5,6,7,8-Tetrahydrofolate [cytosol] => 5,6,7,8-Tetrahydrofolate [periplasm]

1052. 5,6,7,8-Tetrahydrofolate diffusion extracellular to periplasm
   5,6,7,8-Tetrahydrofolate [extracellular space] <=> 5,6,7,8-Tetrahydrofolate [periplasm]

1053. Thiamin diffusion extracellular to periplasm
   Thiamin [extracellular space] <=> Thiamin [periplasm]

1054. thiamine transport via ABC system, periplasmatic
   ATP [cytosol] + H2O [cytosol] + Thiamin [periplasm] => ADP [cytosol] + H+ [cytosol] + phosphate [cytosol] + Thiamin [cytosol]

1055. Thiamine export via diffusion, periplasmatic
   Thiamin [cytosol] => Thiamin [periplasm]

1056. L-threonine diffusion extracellular to periplasm
   L-threonine [extracellular space] <=> L-threonine [periplasm]

1057. L-threonine reversible transport via proton symport, periplasmatic
   H+ [periplasm] + L-threonine [periplasm] <=> H+ [cytosol] + L-threonine [cytosol]

1058. beta-glucuronidase reaction product export thiomethyl-sulphoxide-conjugate-acetaminophen, periplasmatic
   thiomethyl-sulphoxide-conjugate-acetaminophen [cytosol] => thiomethyl-sulphoxide-conjugate-acetaminophen [periplasm]

1059. thiomethyl-sulphoxide-conjugate-acetaminophen diffusion extracellular to periplasm
   thiomethyl-sulphoxide-conjugate-acetaminophen [extracellular space] <=> thiomethyl-sulphoxide-conjugate-acetaminophen [periplasm]

1060. Thymidine diffusion extracellular to periplasm
   Thymidine [extracellular space] <=> Thymidine [periplasm]

1061. Thymidine Transport in via Proton Symport Reversible, periplasmatic
   H+ [periplasm] + Thymidine [periplasm] <=> H+ [cytosol] + Thymidine [cytosol]

1062. Thymidine Transport in via Sodium Symport, periplasmatic
   Sodium [periplasm] + Thymidine [periplasm] => Sodium [cytosol] + Thymidine [cytosol]

1063. beta-glucuronidase reaction product export Tolfenamic Acid 1A, periplasmatic
   Tolfenamic Acid 1A [cytosol] => Tolfenamic Acid 1A [periplasm]

1064. Tolfenamic Acid 1A diffusion extracellular to periplasm
   Tolfenamic Acid 1A [extracellular space] <=> Tolfenamic Acid 1A [periplasm]

1065. beta-glucuronidase reaction product export Tolfenamic Acid 1B, periplasmatic
   Tolfenamic Acid 1B [cytosol] => Tolfenamic Acid 1B [periplasm]

1066. Tolfenamic Acid 1B diffusion extracellular to periplasm
   Tolfenamic Acid 1B [extracellular space] <=> Tolfenamic Acid 1B [periplasm]

1067. beta-glucuronidase reaction product export Tolfenamic Acid 1X, periplasmatic
   Tolfenamic Acid 1X [cytosol] => Tolfenamic Acid 1X [periplasm]

1068. Tolfenamic Acid 1X diffusion extracellular to periplasm
   Tolfenamic Acid 1X [extracellular space] <=> Tolfenamic Acid 1X [periplasm]

1069. beta-glucuronidase reaction product export Tolfenamic Acid 2A, periplasmatic
   Tolfenamic Acid 2A [cytosol] => Tolfenamic Acid 2A [periplasm]

1070. Tolfenamic Acid 2A diffusion extracellular to periplasm
   Tolfenamic Acid 2A [extracellular space] <=> Tolfenamic Acid 2A [periplasm]

1071. beta-glucuronidase reaction product export Tolfenamic Acid 2, periplasmatic
   Tolfenamic Acid 2 [cytosol] => Tolfenamic Acid 2 [periplasm]

1072. Tolfenamic Acid 2 diffusion extracellular to periplasm
   Tolfenamic Acid 2 [extracellular space] <=> Tolfenamic Acid 2 [periplasm]

1073. beta-glucuronidase reaction product export Tolfenamic Acid 3, periplasmatic
   Tolfenamic Acid 3 [cytosol] => Tolfenamic Acid 3 [periplasm]

1074. Tolfenamic Acid 3 diffusion extracellular to periplasm
   Tolfenamic Acid 3 [extracellular space] <=> Tolfenamic Acid 3 [periplasm]

1075. beta-glucuronidase reaction product export Tolfenamic Acid 4, periplasmatic
   Tolfenamic Acid 4 [cytosol] => Tolfenamic Acid 4 [periplasm]

1076. Tolfenamic Acid 4 diffusion extracellular to periplasm
   Tolfenamic Acid 4 [extracellular space] <=> Tolfenamic Acid 4 [periplasm]

1077. N-(2-Hydroxymethyl-3-Chlorophenyl)-Anthranilic Acid  diffusion extracellular to periplasm
   N-(2-Hydroxymethyl-3-Chlorophenyl)-Anthranilic Acid [extracellular space] <=> N-(2-Hydroxymethyl-3-Chlorophenyl)-Anthranilic Acid [periplasm]

1078. Glucuronate transport in via proton symport N-(2-Hydroxymethyl-3-Chlorophenyl)-Anthranilic Acid, periplasmatic
   H+ [periplasm] + N-(2-Hydroxymethyl-3-Chlorophenyl)-Anthranilic Acid [periplasm] => H+ [cytosol] + N-(2-Hydroxymethyl-3-Chlorophenyl)-Anthranilic Acid [cytosol]

1079. N-(2-Hydroxymethyl-3-Chloro-4-Hydroxyphenyl)-Anthranilic Acid  diffusion extracellular to periplasm
   N-(2-Hydroxymethyl-3-Chloro-4-Hydroxyphenyl)-Anthranilic Acid [extracellular space] <=> N-(2-Hydroxymethyl-3-Chloro-4-Hydroxyphenyl)-Anthranilic Acid [periplasm]

1080. Glucuronate transport in via proton symport N-(2-Hydroxymethyl-3-Chloro-4-Hydroxyphenyl)-Anthranilic Acid, periplasmatic
   H+ [periplasm] + N-(2-Hydroxymethyl-3-Chloro-4-Hydroxyphenyl)-Anthranilic Acid [periplasm] => H+ [cytosol] + N-(2-Hydroxymethyl-3-Chloro-4-Hydroxyphenyl)-Anthranilic Acid [cytosol]

1081. N-(2-Formyl-3-Chlorophenyl) Anthranilic Acid  diffusion extracellular to periplasm
   N-(2-Formyl-3-Chlorophenyl) Anthranilic Acid [extracellular space] <=> N-(2-Formyl-3-Chlorophenyl) Anthranilic Acid [periplasm]

1082. Glucuronate transport in via proton symport N-(2-Formyl-3-Chlorophenyl) Anthranilic Acid, periplasmatic
   H+ [periplasm] + N-(2-Formyl-3-Chlorophenyl) Anthranilic Acid [periplasm] => H+ [cytosol] + N-(2-Formyl-3-Chlorophenyl) Anthranilic Acid [cytosol]

1083. Tolfenamic Acid M4A diffusion extracellular to periplasm
   Tolfenamic Acid M4A [extracellular space] <=> Tolfenamic Acid M4A [periplasm]

1084. Glucuronate transport in via proton symport Tolfenamic Acid M4A, periplasmatic
   H+ [periplasm] + Tolfenamic Acid M4A [periplasm] => H+ [cytosol] + Tolfenamic Acid M4A [cytosol]

1085. N-(2-Methyl-3- Chloro-4-Hydroxyphenyl)-Anthranilic Acid  diffusion extracellular to periplasm
   N-(2-Methyl-3- Chloro-4-Hydroxyphenyl)-Anthranilic Acid [extracellular space] <=> N-(2-Methyl-3- Chloro-4-Hydroxyphenyl)-Anthranilic Acid [periplasm]

1086. Glucuronate transport in via proton symport N-(2-Methyl-3- Chloro-4-Hydroxyphenyl)-Anthranilic Acid, periplasmatic
   H+ [periplasm] + N-(2-Methyl-3- Chloro-4-Hydroxyphenyl)-Anthranilic Acid [periplasm] => H+ [cytosol] + N-(2-Methyl-3- Chloro-4-Hydroxyphenyl)-Anthranilic Acid [cytosol]

1087. Tolfenamic Acid M5A diffusion extracellular to periplasm
   Tolfenamic Acid M5A [extracellular space] <=> Tolfenamic Acid M5A [periplasm]

1088. Glucuronate transport in via proton symport Tolfenamic Acid M5A, periplasmatic
   H+ [periplasm] + Tolfenamic Acid M5A [periplasm] => H+ [cytosol] + Tolfenamic Acid M5A [cytosol]

1089. Tolfenamic Acid M5B diffusion extracellular to periplasm
   Tolfenamic Acid M5B [extracellular space] <=> Tolfenamic Acid M5B [periplasm]

1090. Glucuronate transport in via proton symport Tolfenamic Acid M5B, periplasmatic
   H+ [periplasm] + Tolfenamic Acid M5B [periplasm] => H+ [cytosol] + Tolfenamic Acid M5B [cytosol]

1091. N-(2-Methyl-3-Chloro-5-Hydroxyphenyl)-Anthranilic Acid  diffusion extracellular to periplasm
   N-(2-Methyl-3-Chloro-5-Hydroxyphenyl)-Anthranilic Acid [extracellular space] <=> N-(2-Methyl-3-Chloro-5-Hydroxyphenyl)-Anthranilic Acid [periplasm]

1092. Glucuronate transport in via proton symport N-(2-Methyl-3-Chloro-5-Hydroxyphenyl)-Anthranilic Acid, periplasmatic
   H+ [periplasm] + N-(2-Methyl-3-Chloro-5-Hydroxyphenyl)-Anthranilic Acid [periplasm] => H+ [cytosol] + N-(2-Methyl-3-Chloro-5-Hydroxyphenyl)-Anthranilic Acid [cytosol]

1093. beta-glucuronidase reaction product export N-(2-Methyl-3-Chloro-5-Hydroxyphenyl)-Anthranilic Acid, periplasmatic
   N-(2-Methyl-3-Chloro-5-Hydroxyphenyl)-Anthranilic Acid [cytosol] => N-(2-Methyl-3-Chloro-5-Hydroxyphenyl)-Anthranilic Acid [periplasm]

1094. N-(2-Carboxy-3-Chlorophenyl)-Anthranilic Acid  diffusion extracellular to periplasm
   N-(2-Carboxy-3-Chlorophenyl)-Anthranilic Acid [extracellular space] <=> N-(2-Carboxy-3-Chlorophenyl)-Anthranilic Acid [periplasm]

1095. Glucuronate transport in via proton symport N-(2-Carboxy-3-Chlorophenyl)-Anthranilic Acid, periplasmatic
   H+ [periplasm] + N-(2-Carboxy-3-Chlorophenyl)-Anthranilic Acid [periplasm] => H+ [cytosol] + N-(2-Carboxy-3-Chlorophenyl)-Anthranilic Acid [cytosol]

1096. N-(2-Methyl-3-Chloro-4-Metoxyphenyl)-Anthranilic Acid  diffusion extracellular to periplasm
   N-(2-Methyl-3-Chloro-4-Metoxyphenyl)-Anthranilic Acid [extracellular space] <=> N-(2-Methyl-3-Chloro-4-Metoxyphenyl)-Anthranilic Acid [periplasm]

1097. Glucuronate transport in via proton symport N-(2-Methyl-3-Chloro-4-Metoxyphenyl)-Anthranilic Acid, periplasmatic
   H+ [periplasm] + N-(2-Methyl-3-Chloro-4-Metoxyphenyl)-Anthranilic Acid [periplasm] => H+ [cytosol] + N-(2-Methyl-3-Chloro-4-Metoxyphenyl)-Anthranilic Acid [cytosol]

1098. beta-glucuronidase reaction product export Tolfenamic Acid, periplasmatic
   Tolfenamic Acid [cytosol] => Tolfenamic Acid [periplasm]

1099. Tolfenamic Acid diffusion extracellular to periplasm
   Tolfenamic Acid [extracellular space] <=> Tolfenamic Acid [periplasm]

1100. Telmisartan Glucuronide diffusion extracellular to periplasm
   Telmisartan Glucuronide [extracellular space] <=> Telmisartan Glucuronide [periplasm]

1101. Glucuronate transport in via proton symport Telmisartan Glucuronide, periplasmatic
   H+ [periplasm] + Telmisartan Glucuronide [periplasm] => H+ [cytosol] + Telmisartan Glucuronide [cytosol]

1102. beta-glucuronidase reaction product export Telmisartan, periplasmatic
   Telmisartan [cytosol] => Telmisartan [periplasm]

1103. Telmisartan diffusion extracellular to periplasm
   Telmisartan [extracellular space] <=> Telmisartan [periplasm]

1104. beta-glucuronidase reaction product export thiomethyl-conjugate-acetaminophen, periplasmatic
   thiomethyl-conjugate-acetaminophen [cytosol] => thiomethyl-conjugate-acetaminophen [periplasm]

1105. thiomethyl-conjugate-acetaminophen diffusion extracellular to periplasm
   thiomethyl-conjugate-acetaminophen [extracellular space] <=> thiomethyl-conjugate-acetaminophen [periplasm]

1106. Trimethylamine N-oxide diffusion extracellular to periplasm
   Trimethylamine N-oxide [extracellular space] <=> Trimethylamine N-oxide [periplasm]

1107. trimethylamine diffusion extracellular to periplasm
   trimethylamine [extracellular space] <=> trimethylamine [periplasm]

1108. Tolcapone N-Acetyl Amino Glucuronide diffusion extracellular to periplasm
   Tolcapone N-Acetyl Amino Glucuronide [extracellular space] <=> Tolcapone N-Acetyl Amino Glucuronide [periplasm]

1109. Glucuronate transport in via proton symport Tolcapone N-Acetyl Amino Glucuronide, periplasmatic
   H+ [periplasm] + Tolcapone N-Acetyl Amino Glucuronide [periplasm] => H+ [cytosol] + Tolcapone N-Acetyl Amino Glucuronide [cytosol]

1110. beta-glucuronidase reaction product export Tolcapone N-Acetyl Amino Metabolite, periplasmatic
   Tolcapone N-Acetyl Amino Metabolite [cytosol] => Tolcapone N-Acetyl Amino Metabolite [periplasm]

1111. Tolcapone N-Acetyl Amino Metabolite diffusion extracellular to periplasm
   Tolcapone N-Acetyl Amino Metabolite [extracellular space] <=> Tolcapone N-Acetyl Amino Metabolite [periplasm]

1112. Tolcapone Amine Glucuronide diffusion extracellular to periplasm
   Tolcapone Amine Glucuronide [extracellular space] <=> Tolcapone Amine Glucuronide [periplasm]

1113. Glucuronate transport in via proton symport Tolcapone Amine Glucuronide, periplasmatic
   H+ [periplasm] + Tolcapone Amine Glucuronide [periplasm] => H+ [cytosol] + Tolcapone Amine Glucuronide [cytosol]

1114. beta-glucuronidase reaction product export Tolcapone Amine Derivative, periplasmatic
   Tolcapone Amine Derivative [cytosol] => Tolcapone Amine Derivative [periplasm]

1115. Tolcapone Amine Derivative diffusion extracellular to periplasm
   Tolcapone Amine Derivative [extracellular space] <=> Tolcapone Amine Derivative [periplasm]

1116. Tolcapone 3-Beta-D-Glucuronide diffusion extracellular to periplasm
   Tolcapone 3-Beta-D-Glucuronide [extracellular space] <=> Tolcapone 3-Beta-D-Glucuronide [periplasm]

1117. Glucuronate transport in via proton symport Tolcapone 3-Beta-D-Glucuronide, periplasmatic
   H+ [periplasm] + Tolcapone 3-Beta-D-Glucuronide [periplasm] => H+ [cytosol] + Tolcapone 3-Beta-D-Glucuronide [cytosol]

1118. beta-glucuronidase reaction product export Tolcapone?Ñ?è, periplasmatic
   Tolcapone [cytosol] => Tolcapone [periplasm]

1119. Tolcapone?Ñ?è diffusion extracellular to periplasm
   Tolcapone [extracellular space] <=> Tolcapone [periplasm]

1120. beta-glucuronidase reaction product export Tempol Hydroxylamine, periplasmatic
   Tempol Hydroxylamine [cytosol] => Tempol Hydroxylamine [periplasm]

1121. Tempol Hydroxylamine diffusion extracellular to periplasm
   Tempol Hydroxylamine [extracellular space] <=> Tempol Hydroxylamine [periplasm]

1122. Tempol 1-O-Glucuronide And 4-O-Glucoside diffusion extracellular to periplasm
   Tempol 1-O-Glucuronide And 4-O-Glucoside [extracellular space] <=> Tempol 1-O-Glucuronide And 4-O-Glucoside [periplasm]

1123. Glucuronate transport in via proton symport Tempol 1-O-Glucuronide And 4-O-Glucoside, periplasmatic
   H+ [periplasm] + Tempol 1-O-Glucuronide And 4-O-Glucoside [periplasm] => H+ [cytosol] + Tempol 1-O-Glucuronide And 4-O-Glucoside [cytosol]

1124. Tempol 4-O-Glucuronide diffusion extracellular to periplasm
   Tempol 4-O-Glucuronide [extracellular space] <=> Tempol 4-O-Glucuronide [periplasm]

1125. Glucuronate transport in via proton symport Tempol 4-O-Glucuronide, periplasmatic
   H+ [periplasm] + Tempol 4-O-Glucuronide [periplasm] => H+ [cytosol] + Tempol 4-O-Glucuronide [cytosol]

1126. beta-glucuronidase reaction product export Tempol 4-O-Glucoside, periplasmatic
   Tempol 4-O-Glucoside [cytosol] => Tempol 4-O-Glucoside [periplasm]

1127. Tempol 4-O-Glucoside diffusion extracellular to periplasm
   Tempol 4-O-Glucoside [extracellular space] <=> Tempol 4-O-Glucoside [periplasm]

1128. Trehalose diffusion extracellular to periplasm
   Trehalose [extracellular space] <=> Trehalose [periplasm]

1129. trehalose transport via PEP:Pyr PTS, periplasmatic, EC 2.7.1.69
   Phosphoenolpyruvate [cytosol] + Trehalose [periplasm] => Pyruvate [cytosol] + alpha,alpha-Trehalose 6-phosphate [cytosol]

1130. L-tryptophan diffusion extracellular to periplasm
   L-tryptophan [extracellular space] <=> L-tryptophan [periplasm]

1131. L-tryptophan reversible transport via proton symport, periplasmatic
   H+ [periplasm] + L-tryptophan [periplasm] <=> H+ [cytosol] + L-tryptophan [cytosol]

1132. thiomethyl-sulphoxide-acetaminophen-glucuronide diffusion extracellular to periplasm
   thiomethyl-sulphoxide-acetaminophen-glucuronide [extracellular space] <=> thiomethyl-sulphoxide-acetaminophen-glucuronide [periplasm]

1133. Glucuronate transport in via proton symport thiomethyl-sulphoxide-acetaminophen-glucuronide, periplasmatic
   H+ [periplasm] + thiomethyl-sulphoxide-acetaminophen-glucuronide [periplasm] => H+ [cytosol] + thiomethyl-sulphoxide-acetaminophen-glucuronide [cytosol]

1134. thiosulfate(2-) diffusion extracellular to periplasm
   thiosulfate(2-) [extracellular space] <=> thiosulfate(2-) [periplasm]

1135. thiosulfate transport via ABC system, periplasmatic, EC 3.6.3.25
   ATP [cytosol] + H2O [cytosol] + thiosulfate(2-) [periplasm] => ADP [cytosol] + H+ [cytosol] + phosphate [cytosol] + thiosulfate(2-) [cytosol]

1136. tetradecanoate (n-C14:0) diffusion extracellular to periplasm
   tetradecanoate (n-C14:0) [extracellular space] <=> tetradecanoate (n-C14:0) [periplasm]

1137. Tetradecanoate transport via proton symport, periplasmatic
   H+ [periplasm] + tetradecanoate (n-C14:0) [periplasm] => H+ [cytosol] + tetradecanoate (n-C14:0) [cytosol]

1138. L-tyrosine diffusion extracellular to periplasm
   L-tyrosine [extracellular space] <=> L-tyrosine [periplasm]

1139. L-tyrosine reversible transport via proton symport, periplasmatic
   H+ [periplasm] + L-tyrosine [periplasm] <=> H+ [cytosol] + L-tyrosine [cytosol]

1140. uracil diffusion extracellular to periplasm
   uracil [extracellular space] <=> uracil [periplasm]

1141. uracil transport in via proton symport, periplasmatic
   H+ [periplasm] + uracil [periplasm] => H+ [cytosol] + uracil [cytosol]

1142. Uridine diffusion extracellular to periplasm
   Uridine [extracellular space] <=> Uridine [periplasm]

1143. Uridine Transport in via Proton Symport Reversible, periplasmatic
   H+ [periplasm] + Uridine [periplasm] <=> H+ [cytosol] + Uridine [cytosol]

1144. Uridine Transport in via Sodium Symport, periplasmatic
   Sodium [periplasm] + Uridine [periplasm] => Sodium [cytosol] + Uridine [cytosol]

1145. L-valine diffusion extracellular to periplasm
   L-valine [extracellular space] <=> L-valine [periplasm]

1146. L-valine transport via ABC system, periplasmatic
   ATP [cytosol] + H2O [cytosol] + L-valine [periplasm] => ADP [cytosol] + H+ [cytosol] + phosphate [cytosol] + L-valine [cytosol]

1147. L-valine reversible transport via proton symport, periplasmatic
   H+ [periplasm] + L-valine [periplasm] <=> H+ [cytosol] + L-valine [cytosol]

1148. Xanthine diffusion extracellular to periplasm
   Xanthine [extracellular space] <=> Xanthine [periplasm]

1149. xanthine transport in via proton symport, periplasmatic
   H+ [periplasm] + Xanthine [periplasm] => H+ [cytosol] + Xanthine [cytosol]

1150. xanthosine diffusion extracellular to periplasm
   xanthosine [extracellular space] <=> xanthosine [periplasm]

1151. Xanthosine transport via proton symport (periplasm), periplasmatic
   H+ [periplasm] + xanthosine [periplasm] <=> H+ [cytosol] + xanthosine [cytosol]

1152. aldehydo-D-xylose diffusion extracellular to periplasm
   aldehydo-D-xylose [extracellular space] <=> aldehydo-D-xylose [periplasm]

1153. D-xylose transport via ABC system, periplasmatic
   ATP [cytosol] + H2O [cytosol] + aldehydo-D-xylose [periplasm] => ADP [cytosol] + H+ [cytosol] + phosphate [cytosol] + aldehydo-D-xylose [cytosol]

1154. D-Xylose Reversible Transport, periplasmatic
   aldehydo-D-xylose [periplasm] <=> aldehydo-D-xylose [cytosol]

1155. Zinc diffusion extracellular to periplasm
   Zinc [extracellular space] <=> Zinc [periplasm]

1156. zinc transport via ABC system, periplasmatic, EC 3.6.3.5
   ATP [cytosol] + H2O [cytosol] + Zinc [periplasm] => ADP [cytosol] + H+ [cytosol] + phosphate [cytosol] + Zinc [cytosol]

Subsystem: Transport, periplasmatic